One subsystem of AGORA2 Escherichia coli p0305293 3, a genome-scale metabolic model of Escherichia coli p0305293 3, version 2.01: 8 reactions and 14 genes.

1. (5-Glutamyl)-peptide:amino-acid 5-glutamyltransferase, EC 2.3.2.2
   L-3-Cyanoalanine + L-glutamate + H+ <-> gamma-Glutamyl-beta-cyanoalanine + H2O  (cytosol)
   Genes: ECP03052933_RS20705 or ECP03052933_RS01460
   MetaNetX MNXR74185

2. (5-Glutamyl)-peptide:amino-acid 5-glutamyltransferase, EC 2.3.2.2
   L-3-Cyanoalanine + L-glutamate + 2 H+ -> gamma-Glutamyl-3-aminopropiononitrile + CO2 + H2O  (cytosol)
   Genes: ECP03052933_RS01460 or ECP03052933_RS20705
   MetaNetX MNXR79647

3. Alanyl Aminopeptidase (Cys-Gly), EC 3.4.11.1, 3.4.11.2, 3.4.11.23, 3.4.13.-, 3.4.13.18
   L-cysteinylglycine + H2O -> L-cysteine + Glycine  (cytosol)
   Genes: ECP03052933_RS02550 or ECP03052933_RS25140 or ECP03052933_RS14910 or ECP03052933_RS07035 or ECP03052933_RS03295 or ECP03052933_RS06500 or ECP03052933_RS15570 or (ECP03052933_RS24835 or ECP03052933_RS06500)
   Rhea 28786; KEGG R00899; MetaNetX MNXR95828

4. Gamma-Glutamylcysteine Synthetase, EC 6.3.2.2
   ATP + L-cysteine + L-glutamate -> ADP + gamma-L-Glutamyl-L-cysteine + H+ + phosphate  (cytosol)
   Genes: ECP03052933_RS16380
   Rhea 13288; KEGG R00894; MetaNetX MNXR100074

5. Glutathione Synthetase, EC 6.3.2.3
   ATP + gamma-L-Glutamyl-L-cysteine + Glycine -> ADP + Reduced glutathione + H+ + phosphate  (cytosol)
   Genes: ECP03052933_RS17955
   Rhea 13560; KEGG R00497; MetaNetX MNXR100450

6. Glutathione Peroxidase, EC 1.11.1.9
   2 Reduced glutathione + Hydrogen peroxide -> Oxidized glutathione + 2 H2O  (cytosol)
   Genes: ECP03052933_RS11425
   MetaNetX MNXR2828

7. glutathione disulfide reductase, EC 1.8.1.7
   2 Reduced glutathione + NADP+ <-> Oxidized glutathione + H+ + NADPH  (cytosol)
   Genes: ECP03052933_RS00475
   MetaNetX MNXR2826

8. Gamma-glutamyltransferase, EC 2.3.2.2
   L-cysteinylglycine + L-glutamate -> Reduced glutathione + H2O  (cytosol)
   Genes: ECP03052933_RS20705 or ECP03052933_RS01460
   MetaNetX MNXR31648

Subsystem: Glutathione metabolism